Cardiolipin Biosynthesis CL(8:0/11:0/12:0/14:0) (SMP0306846)

Organism: Mus musculus
Category: Metabolite Pathway / Metabolic

Summary:
Cardiolipin (CL) is an important component of the inner mitochondrial membrane where it constitutes about 20% of the total lipid composition. It is essential for the optimal function of numerous enzymes that are involved in mitochondrial energy metabolism (Wikipedia). Cardiolipin biosynthesis occurs mainly in the mitochondria, but there also exists an alternative synthesis route for CDP-diacylglycerol that takes place in the endoplasmic reticulum. This second route may supplement this pathway. All membrane-localized enzymes are coloured dark green in the image. First, dihydroxyacetone phosphate (or glycerone phosphate) from glycolysis is used by the cytosolic enzyme glycerol-3-phosphate dehydrogenase [NAD(+)] to synthesize sn-glycerol 3-phosphate. Second, the mitochondrial outer membrane enzyme glycerol-3-phosphate acyltransferase esterifies an acyl-group to the sn-1 position of sn-glycerol 3-phosphate to form 1-acyl-sn-glycerol 3-phosphate (lysophosphatidic acid or LPA). Third, the enzyme 1-acyl-sn-glycerol-3-phosphate acyltransferase converts LPA into phosphatidic acid (PA or 1,2-diacyl-sn-glycerol 3-phosphate) by esterifying an acyl-group to the sn-2 position of the glycerol backbone. PA is then transferred to the inner mitochondrial membrane to continue cardiolipin synthesis. Fourth, magnesium-dependent phosphatidate cytidylyltransferase catalyzes the conversion of PA into CDP-diacylglycerol. Fifth, CDP-diacylglycerol--glycerol-3-phosphate 3-phosphatidyltransferase synthesizes phosphatidylglycerophosphate (PGP). Sixth, phosphatidylglycerophosphatase and protein-tyrosine phosphatase dephosphorylates PGP to form phosphatidylglycerol (PG). Last, cardiolipin synthase catalyzes the synthesis of cardiolipin by transferring a phosphatidyl group from a second CDP-diacylglycerol to PG. It requires a divalent metal cation cofactor.

References:
PMID 3027100, PMID 3755721, PMID 3015943, PMID 1721057, PMID 16682971, PMID 16141072